# Cytosolic phospholipase A2 epsilon (gene PLA2G4E, UniProt Q3MJ16, HMDBP07864, locus 15q15.1); also called Phospholipase A2 group IVE, cPLA2-epsilon (part 8 of 10)

Organism: Homo sapiens

## Associated metabolites
PC(22:6(4Z,7Z,10Z,13E,15E,19Z)-OH(17)/18:3(6Z,9Z,12Z)); PC(22:6(4Z,7Z,10Z,13E,15E,19Z)-OH(17)/18:3(9Z,12Z,15Z)); PC(22:6(4Z,7Z,10Z,13E,15E,19Z)-OH(17)/18:4(6Z,9Z,12Z,15Z)); PC(22:6(4Z,7Z,10Z,13E,15E,19Z)-OH(17)/20:0); PC(22:6(4Z,7Z,10Z,13E,15E,19Z)-OH(17)/20:1(11Z)); PC(22:6(4Z,7Z,10Z,13E,15E,19Z)-OH(17)/20:2(11Z,14Z)); PC(22:6(4Z,7Z,10Z,13E,15E,19Z)-OH(17)/20:3(5Z,8Z,11Z)); PC(22:6(4Z,7Z,10Z,13E,15E,19Z)-OH(17)/20:3(8Z,11Z,14Z)); PC(22:6(4Z,7Z,10Z,13E,15E,19Z)-OH(17)/20:4(5Z,8Z,11Z,14Z)); PC(22:6(4Z,7Z,10Z,13E,15E,19Z)-OH(17)/20:4(8Z,11Z,14Z,17Z)); PC(22:6(4Z,7Z,10Z,13E,15E,19Z)-OH(17)/20:5(5Z,8Z,11Z,14Z,17Z)); PC(22:6(4Z,7Z,10Z,13E,15E,19Z)-OH(17)/22:0); PC(22:6(4Z,7Z,10Z,13E,15E,19Z)-OH(17)/22:1(13Z)); PC(22:6(4Z,7Z,10Z,13E,15E,19Z)-OH(17)/22:2(13Z,16Z)); PC(22:6(4Z,7Z,10Z,13E,15E,19Z)-OH(17)/22:3(10Z,13Z,16Z)); PC(22:6(4Z,7Z,10Z,13E,15E,19Z)-OH(17)/22:4(7Z,10Z,13Z,16Z)); PC(22:6(4Z,7Z,10Z,13E,15E,19Z)-OH(17)/22:5(4Z,7Z,10Z,13Z,16Z)); PC(22:6(4Z,7Z,10Z,13E,15E,19Z)-OH(17)/22:5(7Z,10Z,13Z,16Z,19Z)); PC(22:6(4Z,7Z,10Z,13E,15E,19Z)-OH(17)/22:6(4Z,7Z,10Z,13Z,16Z,19Z)); PC(22:6(4Z,7Z,10Z,13E,15E,19Z)-OH(17)/24:0); PC(22:6(4Z,7Z,10Z,13E,15E,19Z)-OH(17)/24:1(15Z)); PC(22:6(4Z,7Z,10Z,13E,15E,19Z)-OH(17)/2:0); PC(22:6(4Z,7Z,10Z,13E,15E,19Z)-OH(17)/DiMe(11,3)); PC(22:6(4Z,7Z,10Z,13E,15E,19Z)-OH(17)/DiMe(11,5)); PC(22:6(4Z,7Z,10Z,13E,15E,19Z)-OH(17)/DiMe(13,5)); PC(22:6(4Z,7Z,10Z,13E,15E,19Z)-OH(17)/DiMe(9,3)); PC(22:6(4Z,7Z,10Z,13E,15E,19Z)-OH(17)/DiMe(9,5)); PC(22:6(4Z,7Z,10Z,13E,15E,19Z)-OH(17)/P-16:0); PC(22:6(4Z,7Z,10Z,13E,15E,19Z)-OH(17)/P-18:0); PC(22:6(4Z,7Z,10Z,13E,15E,19Z)-OH(17)/P-18:1(11Z)); PC(22:6(4Z,7Z,10Z,13E,15E,19Z)-OH(17)/P-18:1(9Z)); PC(22:6(4Z,7Z,10Z,13Z,16Z,19Z)/18:1(12Z)-2OH(9,10)); PC(22:6(4Z,7Z,10Z,13Z,16Z,19Z)/18:1(12Z)-O(9S,10R)); PC(22:6(4Z,7Z,10Z,13Z,16Z,19Z)/18:1(9Z)-O(12,13)); PC(22:6(4Z,7Z,10Z,13Z,16Z,19Z)/18:2(10E,12Z)+=O(9)); PC(22:6(4Z,7Z,10Z,13Z,16Z,19Z)/18:2(9Z,11E)+=O(13)); PC(22:6(4Z,7Z,10Z,13Z,16Z,19Z)/18:3(10,12,15)-OH(9)); PC(22:6(4Z,7Z,10Z,13Z,16Z,19Z)/18:3(9,11,15)-OH(13)); PC(22:6(4Z,7Z,10Z,13Z,16Z,19Z)/20:3(5Z,11Z,14Z)-O(8,9)); PC(22:6(4Z,7Z,10Z,13Z,16Z,19Z)/20:3(5Z,8Z,11Z)-O(14R,15S)); PC(22:6(4Z,7Z,10Z,13Z,16Z,19Z)/20:3(5Z,8Z,14Z)-O(11S,12R)); PC(22:6(4Z,7Z,10Z,13Z,16Z,19Z)/20:3(6,8,11)-OH(5)); PC(22:6(4Z,7Z,10Z,13Z,16Z,19Z)/20:3(8Z,11Z,14Z)-2OH(5,6)); PC(22:6(4Z,7Z,10Z,13Z,16Z,19Z)/20:3(8Z,11Z,14Z)-O(5,6)); PC(22:6(4Z,7Z,10Z,13Z,16Z,19Z)/20:4(5E,8Z,12Z,14Z)-OH(11R)); PC(22:6(4Z,7Z,10Z,13Z,16Z,19Z)/20:4(5Z,7E,11Z,14Z)-OH(9)); PC(22:6(4Z,7Z,10Z,13Z,16Z,19Z)/20:4(5Z,8Z,10E,14Z)-OH(12S)); PC(22:6(4Z,7Z,10Z,13Z,16Z,19Z)/20:4(5Z,8Z,11Z,13E)+=O(15)); PC(22:6(4Z,7Z,10Z,13Z,16Z,19Z)/20:4(5Z,8Z,11Z,13E)-OH(15S)); PC(22:6(4Z,7Z,10Z,13Z,16Z,19Z)/20:4(5Z,8Z,11Z,14Z)-OH(16R)); PC(22:6(4Z,7Z,10Z,13Z,16Z,19Z)/20:4(5Z,8Z,11Z,14Z)-OH(17)); PC(22:6(4Z,7Z,10Z,13Z,16Z,19Z)/20:4(5Z,8Z,11Z,14Z)-OH(18R)); PC(22:6(4Z,7Z,10Z,13Z,16Z,19Z)/20:4(5Z,8Z,11Z,14Z)-OH(19S)); PC(22:6(4Z,7Z,10Z,13Z,16Z,19Z)/20:4(5Z,8Z,11Z,14Z)-OH(20)); PC(22:6(4Z,7Z,10Z,13Z,16Z,19Z)/20:4(6E,8Z,11Z,13E)-2OH(5S,15S)); PC(22:6(4Z,7Z,10Z,13Z,16Z,19Z)/20:4(6E,8Z,11Z,14Z)+=O(5)); PC(22:6(4Z,7Z,10Z,13Z,16Z,19Z)/20:4(6E,8Z,11Z,14Z)-OH(5S)); PC(22:6(4Z,7Z,10Z,13Z,16Z,19Z)/20:4(6Z,8E,10E,14Z)-2OH(5S,12R)); PC(22:6(4Z,7Z,10Z,13Z,16Z,19Z)/20:4(7E,9E,11Z,13E)-3OH(5S,6R,15S)); PC(22:6(4Z,7Z,10Z,13Z,16Z,19Z)/20:4(8Z,11Z,14Z,17Z)-2OH(5S,6R)); PC(22:6(4Z,7Z,10Z,13Z,16Z,19Z)/20:5(5Z,8Z,10E,14Z,17Z)-OH(12)); PC(22:6(4Z,7Z,10Z,13Z,16Z,19Z)/20:5(5Z,8Z,11Z,14Z,16E)-OH(18)); PC(22:6(4Z,7Z,10Z,13Z,16Z,19Z)/20:5(5Z,8Z,11Z,14Z,16E)-OH(18R)); PC(22:6(4Z,7Z,10Z,13Z,16Z,19Z)/20:5(6E,8Z,11Z,14Z,17Z)-OH(5)); PC(22:6(4Z,7Z,10Z,13Z,16Z,19Z)/20:5(7Z,9Z,11E,13E,17Z)-3OH(5,6,15)); PC(22:6(4Z,7Z,10Z,13Z,16Z,19Z)/22:5(4Z,7Z,10Z,13Z,19Z)-O(16,17)); PC(22:6(4Z,7Z,10Z,13Z,16Z,19Z)/22:6(4Z,7Z,10Z,12E,16Z,19Z)-OH(14)); PC(22:6(4Z,7Z,10Z,13Z,16Z,19Z)/22:6(4Z,7Z,10Z,13E,15E,19Z)-OH(17)); PC(22:6(4Z,7Z,10Z,13Z,16Z,19Z)/22:6(4Z,7Z,11E,13Z,15E,19Z)-2OH(10S,17)); PC(22:6(4Z,7Z,10Z,13Z,16Z,19Z)/22:6(4Z,8Z,10Z,13Z,16Z,19Z)-OH(7)); PC(22:6(4Z,7Z,10Z,13Z,16Z,19Z)/22:6(5Z,7Z,10Z,13Z,16Z,19Z)-OH(4)); PC(22:6(4Z,7Z,10Z,13Z,16Z,19Z)/22:6(5Z,8E,10Z,13Z,15E,19Z)-2OH(7S, 17S)); PC(22:6(4Z,7Z,10Z,13Z,16Z,19Z)/5-iso PGF2VI); PC(22:6(4Z,7Z,10Z,13Z,16Z,19Z)/6 keto-PGF1alpha); PC(22:6(4Z,7Z,10Z,13Z,16Z,19Z)/LTE4); PC(22:6(4Z,7Z,10Z,13Z,16Z,19Z)/PGD1); PC(22:6(4Z,7Z,10Z,13Z,16Z,19Z)/PGD2); PC(22:6(4Z,7Z,10Z,13Z,16Z,19Z)/PGE1); PC(22:6(4Z,7Z,10Z,13Z,16Z,19Z)/PGE2); PC(22:6(4Z,7Z,10Z,13Z,16Z,19Z)/PGF1alpha); PC(22:6(4Z,7Z,10Z,13Z,16Z,19Z)/PGF2alpha); PC(22:6(4Z,7Z,10Z,13Z,16Z,19Z)/PGJ2); PC(22:6(4Z,7Z,10Z,13Z,16Z,19Z)/TXB2); PC(22:6(4Z,7Z,11E,13Z,15E,19Z)-2OH(10S,17)/14:0); PC(22:6(4Z,7Z,11E,13Z,15E,19Z)-2OH(10S,17)/14:1(9Z)); PC(22:6(4Z,7Z,11E,13Z,15E,19Z)-2OH(10S,17)/15:0); PC(22:6(4Z,7Z,11E,13Z,15E,19Z)-2OH(10S,17)/16:0); PC(22:6(4Z,7Z,11E,13Z,15E,19Z)-2OH(10S,17)/16:1(9Z)); PC(22:6(4Z,7Z,11E,13Z,15E,19Z)-2OH(10S,17)/17:0); PC(22:6(4Z,7Z,11E,13Z,15E,19Z)-2OH(10S,17)/18:0); PC(22:6(4Z,7Z,11E,13Z,15E,19Z)-2OH(10S,17)/18:1(11Z)); PC(22:6(4Z,7Z,11E,13Z,15E,19Z)-2OH(10S,17)/18:1(9Z)); PC(22:6(4Z,7Z,11E,13Z,15E,19Z)-2OH(10S,17)/18:2(9Z,12Z)); PC(22:6(4Z,7Z,11E,13Z,15E,19Z)-2OH(10S,17)/18:3(6Z,9Z,12Z)); PC(22:6(4Z,7Z,11E,13Z,15E,19Z)-2OH(10S,17)/18:3(9Z,12Z,15Z)); PC(22:6(4Z,7Z,11E,13Z,15E,19Z)-2OH(10S,17)/18:4(6Z,9Z,12Z,15Z)); PC(22:6(4Z,7Z,11E,13Z,15E,19Z)-2OH(10S,17)/20:0); PC(22:6(4Z,7Z,11E,13Z,15E,19Z)-2OH(10S,17)/20:1(11Z)); PC(22:6(4Z,7Z,11E,13Z,15E,19Z)-2OH(10S,17)/20:2(11Z,14Z)); PC(22:6(4Z,7Z,11E,13Z,15E,19Z)-2OH(10S,17)/20:3(5Z,8Z,11Z)); PC(22:6(4Z,7Z,11E,13Z,15E,19Z)-2OH(10S,17)/20:3(8Z,11Z,14Z)); PC(22:6(4Z,7Z,11E,13Z,15E,19Z)-2OH(10S,17)/20:4(5Z,8Z,11Z,14Z)); PC(22:6(4Z,7Z,11E,13Z,15E,19Z)-2OH(10S,17)/20:4(8Z,11Z,14Z,17Z)); PC(22:6(4Z,7Z,11E,13Z,15E,19Z)-2OH(10S,17)/20:5(5Z,8Z,11Z,14Z,17Z)); PC(22:6(4Z,7Z,11E,13Z,15E,19Z)-2OH(10S,17)/22:0); PC(22:6(4Z,7Z,11E,13Z,15E,19Z)-2OH(10S,17)/22:1(13Z)); PC(22:6(4Z,7Z,11E,13Z,15E,19Z)-2OH(10S,17)/22:2(13Z,16Z)); PC(22:6(4Z,7Z,11E,13Z,15E,19Z)-2OH(10S,17)/22:3(10Z,13Z,16Z)); PC(22:6(4Z,7Z,11E,13Z,15E,19Z)-2OH(10S,17)/22:4(7Z,10Z,13Z,16Z)); PC(22:6(4Z,7Z,11E,13Z,15E,19Z)-2OH(10S,17)/22:5(4Z,7Z,10Z,13Z,16Z)); PC(22:6(4Z,7Z,11E,13Z,15E,19Z)-2OH(10S,17)/22:5(7Z,10Z,13Z,16Z,19Z)); PC(22:6(4Z,7Z,11E,13Z,15E,19Z)-2OH(10S,17)/22:6(4Z,7Z,10Z,13Z,16Z,19Z)); PC(22:6(4Z,7Z,11E,13Z,15E,19Z)-2OH(10S,17)/24:0); PC(22:6(4Z,7Z,11E,13Z,15E,19Z)-2OH(10S,17)/24:1(15Z)); PC(22:6(4Z,7Z,11E,13Z,15E,19Z)-2OH(10S,17)/2:0); PC(22:6(4Z,7Z,11E,13Z,15E,19Z)-2OH(10S,17)/DiMe(11,3)); PC(22:6(4Z,7Z,11E,13Z,15E,19Z)-2OH(10S,17)/DiMe(11,5)); PC(22:6(4Z,7Z,11E,13Z,15E,19Z)-2OH(10S,17)/DiMe(13,5)); PC(22:6(4Z,7Z,11E,13Z,15E,19Z)-2OH(10S,17)/DiMe(9,3)); PC(22:6(4Z,7Z,11E,13Z,15E,19Z)-2OH(10S,17)/DiMe(9,5)); PC(22:6(4Z,7Z,11E,13Z,15E,19Z)-2OH(10S,17)/P-16:0); PC(22:6(4Z,7Z,11E,13Z,15E,19Z)-2OH(10S,17)/P-18:0); PC(22:6(4Z,7Z,11E,13Z,15E,19Z)-2OH(10S,17)/P-18:1(11Z)); PC(22:6(4Z,7Z,11E,13Z,15E,19Z)-2OH(10S,17)/P-18:1(9Z)); PC(22:6(4Z,8Z,10Z,13Z,16Z,19Z)-OH(7)/14:0); PC(22:6(4Z,8Z,10Z,13Z,16Z,19Z)-OH(7)/14:1(9Z)); PC(22:6(4Z,8Z,10Z,13Z,16Z,19Z)-OH(7)/15:0); PC(22:6(4Z,8Z,10Z,13Z,16Z,19Z)-OH(7)/16:0); PC(22:6(4Z,8Z,10Z,13Z,16Z,19Z)-OH(7)/16:1(9Z)); PC(22:6(4Z,8Z,10Z,13Z,16Z,19Z)-OH(7)/17:0); PC(22:6(4Z,8Z,10Z,13Z,16Z,19Z)-OH(7)/18:0); PC(22:6(4Z,8Z,10Z,13Z,16Z,19Z)-OH(7)/18:1(11Z)); PC(22:6(4Z,8Z,10Z,13Z,16Z,19Z)-OH(7)/18:1(9Z)); PC(22:6(4Z,8Z,10Z,13Z,16Z,19Z)-OH(7)/18:2(9Z,12Z)); PC(22:6(4Z,8Z,10Z,13Z,16Z,19Z)-OH(7)/18:3(6Z,9Z,12Z)); PC(22:6(4Z,8Z,10Z,13Z,16Z,19Z)-OH(7)/18:3(9Z,12Z,15Z)); PC(22:6(4Z,8Z,10Z,13Z,16Z,19Z)-OH(7)/18:4(6Z,9Z,12Z,15Z)); PC(22:6(4Z,8Z,10Z,13Z,16Z,19Z)-OH(7)/20:0); PC(22:6(4Z,8Z,10Z,13Z,16Z,19Z)-OH(7)/20:1(11Z)); PC(22:6(4Z,8Z,10Z,13Z,16Z,19Z)-OH(7)/20:2(11Z,14Z)); PC(22:6(4Z,8Z,10Z,13Z,16Z,19Z)-OH(7)/20:3(5Z,8Z,11Z)); PC(22:6(4Z,8Z,10Z,13Z,16Z,19Z)-OH(7)/20:3(8Z,11Z,14Z)); PC(22:6(4Z,8Z,10Z,13Z,16Z,19Z)-OH(7)/20:4(5Z,8Z,11Z,14Z)); PC(22:6(4Z,8Z,10Z,13Z,16Z,19Z)-OH(7)/20:4(8Z,11Z,14Z,17Z)); PC(22:6(4Z,8Z,10Z,13Z,16Z,19Z)-OH(7)/20:5(5Z,8Z,11Z,14Z,17Z)); PC(22:6(4Z,8Z,10Z,13Z,16Z,19Z)-OH(7)/22:0); PC(22:6(4Z,8Z,10Z,13Z,16Z,19Z)-OH(7)/22:1(13Z)); PC(22:6(4Z,8Z,10Z,13Z,16Z,19Z)-OH(7)/22:2(13Z,16Z)); PC(22:6(4Z,8Z,10Z,13Z,16Z,19Z)-OH(7)/22:3(10Z,13Z,16Z)); PC(22:6(4Z,8Z,10Z,13Z,16Z,19Z)-OH(7)/22:4(7Z,10Z,13Z,16Z)); PC(22:6(4Z,8Z,10Z,13Z,16Z,19Z)-OH(7)/22:5(4Z,7Z,10Z,13Z,16Z)); PC(22:6(4Z,8Z,10Z,13Z,16Z,19Z)-OH(7)/22:5(7Z,10Z,13Z,16Z,19Z)); PC(22:6(4Z,8Z,10Z,13Z,16Z,19Z)-OH(7)/22:6(4Z,7Z,10Z,13Z,16Z,19Z)); PC(22:6(4Z,8Z,10Z,13Z,16Z,19Z)-OH(7)/24:0); PC(22:6(4Z,8Z,10Z,13Z,16Z,19Z)-OH(7)/24:1(15Z)); PC(22:6(4Z,8Z,10Z,13Z,16Z,19Z)-OH(7)/2:0); PC(22:6(4Z,8Z,10Z,13Z,16Z,19Z)-OH(7)/DiMe(11,3)); PC(22:6(4Z,8Z,10Z,13Z,16Z,19Z)-OH(7)/DiMe(11,5)); PC(22:6(4Z,8Z,10Z,13Z,16Z,19Z)-OH(7)/DiMe(13,5)); PC(22:6(4Z,8Z,10Z,13Z,16Z,19Z)-OH(7)/DiMe(9,3)); PC(22:6(4Z,8Z,10Z,13Z,16Z,19Z)-OH(7)/DiMe(9,5)); PC(22:6(4Z,8Z,10Z,13Z,16Z,19Z)-OH(7)/P-16:0); PC(22:6(4Z,8Z,10Z,13Z,16Z,19Z)-OH(7)/P-18:0); PC(22:6(4Z,8Z,10Z,13Z,16Z,19Z)-OH(7)/P-18:1(11Z)); PC(22:6(4Z,8Z,10Z,13Z,16Z,19Z)-OH(7)/P-18:1(9Z)); PC(22:6(5Z,7Z,10Z,13Z,16Z,19Z)-OH(4)/14:0); PC(22:6(5Z,7Z,10Z,13Z,16Z,19Z)-OH(4)/14:1(9Z)); PC(22:6(5Z,7Z,10Z,13Z,16Z,19Z)-OH(4)/15:0); PC(22:6(5Z,7Z,10Z,13Z,16Z,19Z)-OH(4)/16:0); PC(22:6(5Z,7Z,10Z,13Z,16Z,19Z)-OH(4)/16:1(9Z)); PC(22:6(5Z,7Z,10Z,13Z,16Z,19Z)-OH(4)/17:0); PC(22:6(5Z,7Z,10Z,13Z,16Z,19Z)-OH(4)/18:0); PC(22:6(5Z,7Z,10Z,13Z,16Z,19Z)-OH(4)/18:1(11Z)); PC(22:6(5Z,7Z,10Z,13Z,16Z,19Z)-OH(4)/18:1(9Z)); PC(22:6(5Z,7Z,10Z,13Z,16Z,19Z)-OH(4)/18:2(9Z,12Z)); PC(22:6(5Z,7Z,10Z,13Z,16Z,19Z)-OH(4)/18:3(6Z,9Z,12Z)); PC(22:6(5Z,7Z,10Z,13Z,16Z,19Z)-OH(4)/18:3(9Z,12Z,15Z)); PC(22:6(5Z,7Z,10Z,13Z,16Z,19Z)-OH(4)/18:4(6Z,9Z,12Z,15Z)); PC(22:6(5Z,7Z,10Z,13Z,16Z,19Z)-OH(4)/20:0); PC(22:6(5Z,7Z,10Z,13Z,16Z,19Z)-OH(4)/20:1(11Z)); PC(22:6(5Z,7Z,10Z,13Z,16Z,19Z)-OH(4)/20:2(11Z,14Z)); PC(22:6(5Z,7Z,10Z,13Z,16Z,19Z)-OH(4)/20:3(5Z,8Z,11Z)); PC(22:6(5Z,7Z,10Z,13Z,16Z,19Z)-OH(4)/20:3(8Z,11Z,14Z)); PC(22:6(5Z,7Z,10Z,13Z,16Z,19Z)-OH(4)/20:4(5Z,8Z,11Z,14Z)); PC(22:6(5Z,7Z,10Z,13Z,16Z,19Z)-OH(4)/20:4(8Z,11Z,14Z,17Z)); PC(22:6(5Z,7Z,10Z,13Z,16Z,19Z)-OH(4)/20:5(5Z,8Z,11Z,14Z,17Z)); PC(22:6(5Z,7Z,10Z,13Z,16Z,19Z)-OH(4)/22:0); PC(22:6(5Z,7Z,10Z,13Z,16Z,19Z)-OH(4)/22:1(13Z)); PC(22:6(5Z,7Z,10Z,13Z,16Z,19Z)-OH(4)/22:2(13Z,16Z)); PC(22:6(5Z,7Z,10Z,13Z,16Z,19Z)-OH(4)/22:3(10Z,13Z,16Z)); PC(22:6(5Z,7Z,10Z,13Z,16Z,19Z)-OH(4)/22:4(7Z,10Z,13Z,16Z)); PC(22:6(5Z,7Z,10Z,13Z,16Z,19Z)-OH(4)/22:5(4Z,7Z,10Z,13Z,16Z)); PC(22:6(5Z,7Z,10Z,13Z,16Z,19Z)-OH(4)/22:5(7Z,10Z,13Z,16Z,19Z)); PC(22:6(5Z,7Z,10Z,13Z,16Z,19Z)-OH(4)/22:6(4Z,7Z,10Z,13Z,16Z,19Z)); PC(22:6(5Z,7Z,10Z,13Z,16Z,19Z)-OH(4)/24:0); PC(22:6(5Z,7Z,10Z,13Z,16Z,19Z)-OH(4)/24:1(15Z)); PC(22:6(5Z,7Z,10Z,13Z,16Z,19Z)-OH(4)/2:0); PC(22:6(5Z,7Z,10Z,13Z,16Z,19Z)-OH(4)/DiMe(11,3)); PC(22:6(5Z,7Z,10Z,13Z,16Z,19Z)-OH(4)/DiMe(11,5)); PC(22:6(5Z,7Z,10Z,13Z,16Z,19Z)-OH(4)/DiMe(13,5)); PC(22:6(5Z,7Z,10Z,13Z,16Z,19Z)-OH(4)/DiMe(9,3)); PC(22:6(5Z,7Z,10Z,13Z,16Z,19Z)-OH(4)/DiMe(9,5)); PC(22:6(5Z,7Z,10Z,13Z,16Z,19Z)-OH(4)/P-16:0); PC(22:6(5Z,7Z,10Z,13Z,16Z,19Z)-OH(4)/P-18:0); PC(22:6(5Z,7Z,10Z,13Z,16Z,19Z)-OH(4)/P-18:1(11Z)); PC(22:6(5Z,7Z,10Z,13Z,16Z,19Z)-OH(4)/P-18:1(9Z)); PC(22:6(5Z,8E,10Z,13Z,15E,19Z)-2OH(7S, 17S)/14:0); PC(22:6(5Z,8E,10Z,13Z,15E,19Z)-2OH(7S, 17S)/14:1(9Z)); PC(22:6(5Z,8E,10Z,13Z,15E,19Z)-2OH(7S, 17S)/15:0); PC(22:6(5Z,8E,10Z,13Z,15E,19Z)-2OH(7S, 17S)/16:0); PC(22:6(5Z,8E,10Z,13Z,15E,19Z)-2OH(7S, 17S)/16:1(9Z)); PC(22:6(5Z,8E,10Z,13Z,15E,19Z)-2OH(7S, 17S)/17:0); PC(22:6(5Z,8E,10Z,13Z,15E,19Z)-2OH(7S, 17S)/18:0); PC(22:6(5Z,8E,10Z,13Z,15E,19Z)-2OH(7S, 17S)/18:1(11Z)); PC(22:6(5Z,8E,10Z,13Z,15E,19Z)-2OH(7S, 17S)/18:1(9Z)); PC(22:6(5Z,8E,10Z,13Z,15E,19Z)-2OH(7S, 17S)/18:2(9Z,12Z)); PC(22:6(5Z,8E,10Z,13Z,15E,19Z)-2OH(7S, 17S)/18:3(6Z,9Z,12Z)); PC(22:6(5Z,8E,10Z,13Z,15E,19Z)-2OH(7S, 17S)/18:3(9Z,12Z,15Z)); PC(22:6(5Z,8E,10Z,13Z,15E,19Z)-2OH(7S, 17S)/18:4(6Z,9Z,12Z,15Z)); PC(22:6(5Z,8E,10Z,13Z,15E,19Z)-2OH(7S, 17S)/20:0); PC(22:6(5Z,8E,10Z,13Z,15E,19Z)-2OH(7S, 17S)/20:1(11Z)); PC(22:6(5Z,8E,10Z,13Z,15E,19Z)-2OH(7S, 17S)/20:2(11Z,14Z)); PC(22:6(5Z,8E,10Z,13Z,15E,19Z)-2OH(7S, 17S)/20:3(5Z,8Z,11Z)); PC(22:6(5Z,8E,10Z,13Z,15E,19Z)-2OH(7S, 17S)/20:3(8Z,11Z,14Z)); PC(22:6(5Z,8E,10Z,13Z,15E,19Z)-2OH(7S, 17S)/20:4(5Z,8Z,11Z,14Z)); PC(22:6(5Z,8E,10Z,13Z,15E,19Z)-2OH(7S, 17S)/20:4(8Z,11Z,14Z,17Z)); PC(22:6(5Z,8E,10Z,13Z,15E,19Z)-2OH(7S, 17S)/20:5(5Z,8Z,11Z,14Z,17Z)); PC(22:6(5Z,8E,10Z,13Z,15E,19Z)-2OH(7S, 17S)/22:0); PC(22:6(5Z,8E,10Z,13Z,15E,19Z)-2OH(7S, 17S)/22:1(13Z)); PC(22:6(5Z,8E,10Z,13Z,15E,19Z)-2OH(7S, 17S)/22:2(13Z,16Z)); PC(22:6(5Z,8E,10Z,13Z,15E,19Z)-2OH(7S, 17S)/22:3(10Z,13Z,16Z)); PC(22:6(5Z,8E,10Z,13Z,15E,19Z)-2OH(7S, 17S)/22:4(7Z,10Z,13Z,16Z)); PC(22:6(5Z,8E,10Z,13Z,15E,19Z)-2OH(7S, 17S)/22:5(4Z,7Z,10Z,13Z,16Z)); PC(22:6(5Z,8E,10Z,13Z,15E,19Z)-2OH(7S, 17S)/22:5(7Z,10Z,13Z,16Z,19Z)); PC(22:6(5Z,8E,10Z,13Z,15E,19Z)-2OH(7S, 17S)/22:6(4Z,7Z,10Z,13Z,16Z,19Z)); PC(22:6(5Z,8E,10Z,13Z,15E,19Z)-2OH(7S, 17S)/24:0); PC(22:6(5Z,8E,10Z,13Z,15E,19Z)-2OH(7S, 17S)/24:1(15Z)); PC(22:6(5Z,8E,10Z,13Z,15E,19Z)-2OH(7S, 17S)/2:0); PC(22:6(5Z,8E,10Z,13Z,15E,19Z)-2OH(7S, 17S)/DiMe(11,3)); PC(22:6(5Z,8E,10Z,13Z,15E,19Z)-2OH(7S, 17S)/DiMe(11,5)); PC(22:6(5Z,8E,10Z,13Z,15E,19Z)-2OH(7S, 17S)/DiMe(13,5)); PC(22:6(5Z,8E,10Z,13Z,15E,19Z)-2OH(7S, 17S)/DiMe(9,3)); PC(22:6(5Z,8E,10Z,13Z,15E,19Z)-2OH(7S, 17S)/DiMe(9,5)); PC(22:6(5Z,8E,10Z,13Z,15E,19Z)-2OH(7S, 17S)/P-16:0); PC(22:6(5Z,8E,10Z,13Z,15E,19Z)-2OH(7S, 17S)/P-18:0); PC(22:6(5Z,8E,10Z,13Z,15E,19Z)-2OH(7S, 17S)/P-18:1(11Z)); PC(22:6(5Z,8E,10Z,13Z,15E,19Z)-2OH(7S, 17S)/P-18:1(9Z)); PC(24:0/18:1(12Z)-2OH(9,10)); PC(24:0/18:1(12Z)-O(9S,10R)); PC(24:0/18:1(9Z)-O(12,13)); PC(24:0/18:2(10E,12Z)+=O(9)); PC(24:0/18:2(9Z,11E)+=O(13)); PC(24:0/18:3(10,12,15)-OH(9)); PC(24:0/18:3(9,11,15)-OH(13)); PC(24:0/20:3(5Z,11Z,14Z)-O(8,9)); PC(24:0/20:3(5Z,8Z,11Z)-O(14R,15S)); PC(24:0/20:3(5Z,8Z,14Z)-O(11S,12R)); PC(24:0/20:3(6,8,11)-OH(5)); PC(24:0/20:3(8Z,11Z,14Z)-2OH(5,6)); PC(24:0/20:3(8Z,11Z,14Z)-O(5,6)); PC(24:0/20:4(5E,8Z,12Z,14Z)-OH(11R)); PC(24:0/20:4(5Z,7E,11Z,14Z)-OH(9)); PC(24:0/20:4(5Z,8Z,10E,14Z)-OH(12S)); PC(24:0/20:4(5Z,8Z,11Z,13E)+=O(15)); PC(24:0/20:4(5Z,8Z,11Z,13E)-OH(15S)); PC(24:0/20:4(5Z,8Z,11Z,14Z)-OH(16R)); PC(24:0/20:4(5Z,8Z,11Z,14Z)-OH(17)); PC(24:0/20:4(5Z,8Z,11Z,14Z)-OH(18R)); PC(24:0/20:4(5Z,8Z,11Z,14Z)-OH(19S)); PC(24:0/20:4(5Z,8Z,11Z,14Z)-OH(20)); PC(24:0/20:4(6E,8Z,11Z,13E)-2OH(5S,15S)); PC(24:0/20:4(6E,8Z,11Z,14Z)+=O(5)); PC(24:0/20:4(6E,8Z,11Z,14Z)-OH(5S)); PC(24:0/20:4(6Z,8E,10E,14Z)-2OH(5S,12R)); PC(24:0/20:4(7E,9E,11Z,13E)-3OH(5S,6R,15S)); PC(24:0/20:4(8Z,11Z,14Z,17Z)-2OH(5S,6R)); PC(24:0/20:5(5Z,8Z,10E,14Z,17Z)-OH(12)); PC(24:0/20:5(5Z,8Z,11Z,14Z,16E)-OH(18)); PC(24:0/20:5(5Z,8Z,11Z,14Z,16E)-OH(18R)); PC(24:0/20:5(6E,8Z,11Z,14Z,17Z)-OH(5)); PC(24:0/20:5(7Z,9Z,11E,13E,17Z)-3OH(5,6,15)); PC(24:0/22:5(4Z,7Z,10Z,13Z,19Z)-O(16,17)); PC(24:0/22:6(4Z,7Z,10Z,12E,16Z,19Z)-OH(14)); PC(24:0/22:6(4Z,7Z,10Z,13E,15E,19Z)-OH(17)); PC(24:0/22:6(4Z,7Z,11E,13Z,15E,19Z)-2OH(10S,17)); PC(24:0/22:6(4Z,8Z,10Z,13Z,16Z,19Z)-OH(7)); PC(24:0/22:6(5Z,7Z,10Z,13Z,16Z,19Z)-OH(4)); PC(24:0/22:6(5Z,8E,10Z,13Z,15E,19Z)-2OH(7S, 17S)); PC(24:0/5-iso PGF2VI); PC(24:0/6 keto-PGF1alpha); PC(24:0/LTE4); PC(24:0/PGD1); PC(24:0/PGD2); PC(24:0/PGE1); PC(24:0/PGE2); PC(24:0/PGF1alpha); PC(24:0/PGF2alpha); PC(24:0/PGJ2); PC(24:0/TXB2); PC(24:1(15Z)/18:1(12Z)-2OH(9,10)); PC(24:1(15Z)/18:1(12Z)-O(9S,10R)); PC(24:1(15Z)/18:1(9Z)-O(12,13)); PC(24:1(15Z)/18:2(10E,12Z)+=O(9)); PC(24:1(15Z)/18:2(9Z,11E)+=O(13)); PC(24:1(15Z)/18:3(10,12,15)-OH(9)); PC(24:1(15Z)/18:3(9,11,15)-OH(13)); PC(24:1(15Z)/20:3(5Z,11Z,14Z)-O(8,9)); PC(24:1(15Z)/20:3(5Z,8Z,11Z)-O(14R,15S)); PC(24:1(15Z)/20:3(5Z,8Z,14Z)-O(11S,12R)); PC(24:1(15Z)/20:3(6,8,11)-OH(5)); PC(24:1(15Z)/20:3(8Z,11Z,14Z)-2OH(5,6)); PC(24:1(15Z)/20:3(8Z,11Z,14Z)-O(5,6)); PC(24:1(15Z)/20:4(5E,8Z,12Z,14Z)-OH(11R)); PC(24:1(15Z)/20:4(5Z,7E,11Z,14Z)-OH(9)); PC(24:1(15Z)/20:4(5Z,8Z,10E,14Z)-OH(12S)); PC(24:1(15Z)/20:4(5Z,8Z,11Z,13E)+=O(15)); PC(24:1(15Z)/20:4(5Z,8Z,11Z,13E)-OH(15S)); PC(24:1(15Z)/20:4(5Z,8Z,11Z,14Z)-OH(16R)); PC(24:1(15Z)/20:4(5Z,8Z,11Z,14Z)-OH(17)); PC(24:1(15Z)/20:4(5Z,8Z,11Z,14Z)-OH(18R)); PC(24:1(15Z)/20:4(5Z,8Z,11Z,14Z)-OH(19S)); PC(24:1(15Z)/20:4(5Z,8Z,11Z,14Z)-OH(20)); PC(24:1(15Z)/20:4(6E,8Z,11Z,13E)-2OH(5S,15S)); PC(24:1(15Z)/20:4(6E,8Z,11Z,14Z)+=O(5)); PC(24:1(15Z)/20:4(6E,8Z,11Z,14Z)-OH(5S)); PC(24:1(15Z)/20:4(6Z,8E,10E,14Z)-2OH(5S,12R)); PC(24:1(15Z)/20:4(7E,9E,11Z,13E)-3OH(5S,6R,15S)); PC(24:1(15Z)/20:4(8Z,11Z,14Z,17Z)-2OH(5S,6R)); PC(24:1(15Z)/20:5(5Z,8Z,10E,14Z,17Z)-OH(12)); PC(24:1(15Z)/20:5(5Z,8Z,11Z,14Z,16E)-OH(18)); PC(24:1(15Z)/20:5(5Z,8Z,11Z,14Z,16E)-OH(18R)); PC(24:1(15Z)/20:5(6E,8Z,11Z,14Z,17Z)-OH(5)); PC(24:1(15Z)/20:5(7Z,9Z,11E,13E,17Z)-3OH(5,6,15)); PC(24:1(15Z)/22:5(4Z,7Z,10Z,13Z,19Z)-O(16,17)); PC(24:1(15Z)/22:6(4Z,7Z,10Z,12E,16Z,19Z)-OH(14)); PC(24:1(15Z)/22:6(4Z,7Z,10Z,13E,15E,19Z)-OH(17)); PC(24:1(15Z)/22:6(4Z,7Z,11E,13Z,15E,19Z)-2OH(10S,17)); PC(24:1(15Z)/22:6(4Z,8Z,10Z,13Z,16Z,19Z)-OH(7)); PC(24:1(15Z)/22:6(5Z,7Z,10Z,13Z,16Z,19Z)-OH(4)); PC(24:1(15Z)/22:6(5Z,8E,10Z,13Z,15E,19Z)-2OH(7S, 17S)); PC(24:1(15Z)/5-iso PGF2VI); PC(24:1(15Z)/6 keto-PGF1alpha); PC(24:1(15Z)/LTE4); PC(24:1(15Z)/PGD1); PC(24:1(15Z)/PGD2); PC(24:1(15Z)/PGE1); PC(24:1(15Z)/PGE2); PC(24:1(15Z)/PGF1alpha); PC(24:1(15Z)/PGF2alpha); PC(24:1(15Z)/PGJ2); PC(24:1(15Z)/TXB2); PC(2:0/18:1(12Z)-2OH(9,10)); PC(2:0/18:1(12Z)-O(9S,10R)); PC(2:0/18:1(9Z)-O(12,13)); PC(2:0/18:2(10E,12Z)+=O(9)); PC(2:0/18:2(9Z,11E)+=O(13)); PC(2:0/18:3(10,12,15)-OH(9)); PC(2:0/18:3(9,11,15)-OH(13)); PC(2:0/20:3(5Z,11Z,14Z)-O(8,9)); PC(2:0/20:3(5Z,8Z,11Z)-O(14R,15S)); PC(2:0/20:3(5Z,8Z,14Z)-O(11S,12R)); PC(2:0/20:3(6,8,11)-OH(5)); PC(2:0/20:3(8Z,11Z,14Z)-2OH(5,6)); PC(2:0/20:3(8Z,11Z,14Z)-O(5,6)); PC(2:0/20:4(5E,8Z,12Z,14Z)-OH(11R)); PC(2:0/20:4(5Z,7E,11Z,14Z)-OH(9)); PC(2:0/20:4(5Z,8Z,10E,14Z)-OH(12S)); PC(2:0/20:4(5Z,8Z,11Z,13E)+=O(15)); PC(2:0/20:4(5Z,8Z,11Z,13E)-OH(15S)); PC(2:0/20:4(5Z,8Z,11Z,14Z)-OH(16R)); PC(2:0/20:4(5Z,8Z,11Z,14Z)-OH(17)); PC(2:0/20:4(5Z,8Z,11Z,14Z)-OH(18R)); PC(2:0/20:4(5Z,8Z,11Z,14Z)-OH(19S)); PC(2:0/20:4(5Z,8Z,11Z,14Z)-OH(20)); PC(2:0/20:4(6E,8Z,11Z,13E)-2OH(5S,15S)); PC(2:0/20:4(6E,8Z,11Z,14Z)+=O(5)); PC(2:0/20:4(6E,8Z,11Z,14Z)-OH(5S)); PC(2:0/20:4(6Z,8E,10E,14Z)-2OH(5S,12R)); PC(2:0/20:4(7E,9E,11Z,13E)-3OH(5S,6R,15S)); PC(2:0/20:4(8Z,11Z,14Z,17Z)-2OH(5S,6R)); PC(2:0/20:5(5Z,8Z,10E,14Z,17Z)-OH(12)); PC(2:0/20:5(5Z,8Z,11Z,14Z,16E)-OH(18)); PC(2:0/20:5(5Z,8Z,11Z,14Z,16E)-OH(18R)); PC(2:0/20:5(6E,8Z,11Z,14Z,17Z)-OH(5)); PC(2:0/20:5(7Z,9Z,11E,13E,17Z)-3OH(5,6,15)); PC(2:0/22:5(4Z,7Z,10Z,13Z,19Z)-O(16,17)); PC(2:0/22:6(4Z,7Z,10Z,12E,16Z,19Z)-OH(14)); PC(2:0/22:6(4Z,7Z,10Z,13E,15E,19Z)-OH(17)); PC(2:0/22:6(4Z,7Z,11E,13Z,15E,19Z)-2OH(10S,17)); PC(2:0/22:6(4Z,8Z,10Z,13Z,16Z,19Z)-OH(7)); PC(2:0/22:6(5Z,7Z,10Z,13Z,16Z,19Z)-OH(4)); PC(2:0/22:6(5Z,8E,10Z,13Z,15E,19Z)-2OH(7S, 17S)); PC(2:0/5-iso PGF2VI); PC(2:0/6 keto-PGF1alpha); PC(2:0/LTE4); PC(2:0/PGD1); PC(2:0/PGD2); PC(2:0/PGE1); PC(2:0/PGE2); PC(2:0/PGF1alpha); PC(2:0/PGF2alpha); PC(2:0/PGJ2); PC(2:0/TXB2); PC(5-iso PGF2VI/14:0); PC(5-iso PGF2VI/14:1(9Z)); PC(5-iso PGF2VI/15:0); PC(5-iso PGF2VI/16:0); PC(5-iso PGF2VI/16:1(9Z)); PC(5-iso PGF2VI/17:0); PC(5-iso PGF2VI/18:0); PC(5-iso PGF2VI/18:1(11Z)); PC(5-iso PGF2VI/18:1(9Z)); PC(5-iso PGF2VI/18:2(9Z,12Z)); PC(5-iso PGF2VI/18:3(6Z,9Z,12Z)); PC(5-iso PGF2VI/18:3(9Z,12Z,15Z)); PC(5-iso PGF2VI/18:4(6Z,9Z,12Z,15Z)); PC(5-iso PGF2VI/20:0); PC(5-iso PGF2VI/20:1(11Z)); PC(5-iso PGF2VI/20:2(11Z,14Z)); PC(5-iso PGF2VI/20:3(5Z,8Z,11Z)); PC(5-iso PGF2VI/20:3(8Z,11Z,14Z)); PC(5-iso PGF2VI/20:4(5Z,8Z,11Z,14Z)); PC(5-iso PGF2VI/20:4(8Z,11Z,14Z,17Z)); PC(5-iso PGF2VI/20:5(5Z,8Z,11Z,14Z,17Z)); PC(5-iso PGF2VI/22:0); PC(5-iso PGF2VI/22:1(13Z)); PC(5-iso PGF2VI/22:2(13Z,16Z)); PC(5-iso PGF2VI/22:3(10Z,13Z,16Z)); PC(5-iso PGF2VI/22:4(7Z,10Z,13Z,16Z)); PC(5-iso PGF2VI/22:5(4Z,7Z,10Z,13Z,16Z)); PC(5-iso PGF2VI/22:5(7Z,10Z,13Z,16Z,19Z)); PC(5-iso PGF2VI/22:6(4Z,7Z,10Z,13Z,16Z,19Z)); PC(5-iso PGF2VI/24:0); PC(5-iso PGF2VI/24:1(15Z)); PC(5-iso PGF2VI/2:0); PC(5-iso PGF2VI/DiMe(11,3)); PC(5-iso PGF2VI/DiMe(11,5)); PC(5-iso PGF2VI/DiMe(13,5)); PC(5-iso PGF2VI/DiMe(9,3)); PC(5-iso PGF2VI/DiMe(9,5)); PC(5-iso PGF2VI/P-16:0); PC(5-iso PGF2VI/P-18:0); PC(5-iso PGF2VI/P-18:1(11Z)); PC(5-iso PGF2VI/P-18:1(9Z)); PC(6 keto-PGF1alpha/14:0); PC(6 keto-PGF1alpha/14:1(9Z)); PC(6 keto-PGF1alpha/15:0); PC(6 keto-PGF1alpha/16:0); PC(6 keto-PGF1alpha/16:1(9Z)); PC(6 keto-PGF1alpha/17:0); PC(6 keto-PGF1alpha/18:0); PC(6 keto-PGF1alpha/18:1(11Z)); PC(6 keto-PGF1alpha/18:1(9Z)); PC(6 keto-PGF1alpha/18:2(9Z,12Z)); PC(6 keto-PGF1alpha/18:3(6Z,9Z,12Z)); PC(6 keto-PGF1alpha/18:3(9Z,12Z,15Z)); PC(6 keto-PGF1alpha/18:4(6Z,9Z,12Z,15Z)); PC(6 keto-PGF1alpha/20:0); PC(6 keto-PGF1alpha/20:1(11Z)); PC(6 keto-PGF1alpha/20:2(11Z,14Z)); PC(6 keto-PGF1alpha/20:3(5Z,8Z,11Z)); PC(6 keto-PGF1alpha/20:3(8Z,11Z,14Z)); PC(6 keto-PGF1alpha/20:4(5Z,8Z,11Z,14Z)); PC(6 keto-PGF1alpha/20:4(8Z,11Z,14Z,17Z)); PC(6 keto-PGF1alpha/20:5(5Z,8Z,11Z,14Z,17Z)); PC(6 keto-PGF1alpha/22:0); PC(6 keto-PGF1alpha/22:1(13Z)); PC(6 keto-PGF1alpha/22:2(13Z,16Z)); PC(6 keto-PGF1alpha/22:3(10Z,13Z,16Z)); PC(6 keto-PGF1alpha/22:4(7Z,10Z,13Z,16Z)); PC(6 keto-PGF1alpha/22:5(4Z,7Z,10Z,13Z,16Z)); PC(6 keto-PGF1alpha/22:5(7Z,10Z,13Z,16Z,19Z)); PC(6 keto-PGF1alpha/22:6(4Z,7Z,10Z,13Z,16Z,19Z)); PC(6 keto-PGF1alpha/24:0); PC(6 keto-PGF1alpha/24:1(15Z)); PC(6 keto-PGF1alpha/2:0); PC(6 keto-PGF1alpha/DiMe(11,3)); PC(6 keto-PGF1alpha/DiMe(11,5)); PC(6 keto-PGF1alpha/DiMe(13,5)); PC(6 keto-PGF1alpha/DiMe(9,3)); PC(6 keto-PGF1alpha/DiMe(9,5)); PC(6 keto-PGF1alpha/P-16:0); PC(6 keto-PGF1alpha/P-18:0); PC(6 keto-PGF1alpha/P-18:1(11Z)); PC(6 keto-PGF1alpha/P-18:1(9Z)); PC(6:2(3E,5E)/14:2(11E,13E)); PC(DiMe(11,3)/18:1(12Z)-2OH(9,10)); PC(DiMe(11,3)/18:1(12Z)-O(9S,10R)); PC(DiMe(11,3)/18:1(9Z)-O(12,13)); PC(DiMe(11,3)/18:2(10E,12Z)+=O(9)); PC(DiMe(11,3)/18:2(9Z,11E)+=O(13)); PC(DiMe(11,3)/18:3(10,12,15)-OH(9)); PC(DiMe(11,3)/18:3(9,11,15)-OH(13)); PC(DiMe(11,3)/20:3(5Z,11Z,14Z)-O(8,9)); PC(DiMe(11,3)/20:3(5Z,8Z,11Z)-O(14R,15S)); PC(DiMe(11,3)/20:3(5Z,8Z,14Z)-O(11S,12R)); PC(DiMe(11,3)/20:3(6,8,11)-OH(5)); PC(DiMe(11,3)/20:3(8Z,11Z,14Z)-2OH(5,6)); PC(DiMe(11,3)/20:3(8Z,11Z,14Z)-O(5,6)); PC(DiMe(11,3)/20:4(5E,8Z,12Z,14Z)-OH(11R)); PC(DiMe(11,3)/20:4(5Z,7E,11Z,14Z)-OH(9)); PC(DiMe(11,3)/20:4(5Z,8Z,10E,14Z)-OH(12S)); PC(DiMe(11,3)/20:4(5Z,8Z,11Z,13E)+=O(15)); PC(DiMe(11,3)/20:4(5Z,8Z,11Z,13E)-OH(15S)); PC(DiMe(11,3)/20:4(5Z,8Z,11Z,14Z)-OH(16R)); PC(DiMe(11,3)/20:4(5Z,8Z,11Z,14Z)-OH(17)); PC(DiMe(11,3)/20:4(5Z,8Z,11Z,14Z)-OH(18R)); PC(DiMe(11,3)/20:4(5Z,8Z,11Z,14Z)-OH(19S)); PC(DiMe(11,3)/20:4(5Z,8Z,11Z,14Z)-OH(20)); PC(DiMe(11,3)/20:4(6E,8Z,11Z,13E)-2OH(5S,15S)); PC(DiMe(11,3)/20:4(6E,8Z,11Z,14Z)+=O(5)); PC(DiMe(11,3)/20:4(6E,8Z,11Z,14Z)-OH(5S)); PC(DiMe(11,3)/20:4(6Z,8E,10E,14Z)-2OH(5S,12R)); PC(DiMe(11,3)/20:4(7E,9E,11Z,13E)-3OH(5S,6R,15S)); PC(DiMe(11,3)/20:4(8Z,11Z,14Z,17Z)-2OH(5S,6R)); PC(DiMe(11,3)/20:5(5Z,8Z,10E,14Z,17Z)-OH(12)); PC(DiMe(11,3)/20:5(5Z,8Z,11Z,14Z,16E)-OH(18)); PC(DiMe(11,3)/20:5(5Z,8Z,11Z,14Z,16E)-OH(18R)); PC(DiMe(11,3)/20:5(6E,8Z,11Z,14Z,17Z)-OH(5)); PC(DiMe(11,3)/20:5(7Z,9Z,11E,13E,17Z)-3OH(5,6,15))